# Inositol phosphate metabolism - Lacticaseibacillus rhamnosus ATCC 8530
KEGG pathway lra00562
Organism: Lacticaseibacillus rhamnosus ATCC 8530 (Prokaryotes > Bacteria > Bacilli > Lacticaseibacillus)
Derived from the reference map by orthology, which does not show that the pathway is active here.
Class: Metabolism > Carbohydrate metabolism

## Reactions
1D-myo-Inositol 3-phosphate => myo-Inositol. 1D-myo-Inositol 3-phosphate + H2O <=> myo-Inositol + Orthophosphate (R01187, EC 3.1.3.25). Catalysed by myo-inositol-1(or 4)-monophosphatase: LRHK_1316.
Inositol 1-phosphate => myo-Inositol. Inositol 1-phosphate + H2O <=> myo-Inositol + Orthophosphate (R01185, EC 3.1.3.25). Catalysed by myo-inositol-1(or 4)-monophosphatase: LRHK_1316.
myo-Inositol <=> 2,4,6/3,5-Pentahydroxycyclohexanone. myo-Inositol + NAD+ <=> 2,4,6/3,5-Pentahydroxycyclohexanone + NADH + H+ (R01183, EC 1.1.1.18). Catalysed by myo-inositol 2-dehydrogenase / D-chiro-inositol 1-dehydrogenase: iolG (LRHK_268), iolG1 (LRHK_269).
2,4,6/3,5-Pentahydroxycyclohexanone <=> 3D-3,5/4-Trihydroxycyclohexane-1,2-dione. 2,4,6/3,5-Pentahydroxycyclohexanone <=> 3D-3,5/4-Trihydroxycyclohexane-1,2-dione + H2O (R02782, EC 4.2.1.44). Catalysed by inosose dehydratase: iolE (LRHK_270).
3D-3,5/4-Trihydroxycyclohexane-1,2-dione => 5-Deoxy-D-glucuronate. 3D-3,5/4-Trihydroxycyclohexane-1,2-dione + H2O <=> 5-Deoxy-D-glucuronate (R08603, EC 3.7.1.22). Catalysed by 3D-(3,5/4)-trihydroxycyclohexane-1,2-dione acylhydrolase (decyclizing): iolD (LRHK_267).
5-Deoxy-D-glucuronate <=> 2-Deoxy-5-keto-D-gluconic acid (R08503, EC 5.3.1.30). Catalysed by 5-deoxy-glucuronate isomerase: iolB (LRHK_265).
2-Deoxy-5-keto-D-gluconic acid => 2-Deoxy-5-keto-D-gluconic acid 6-phosphate. 2-Deoxy-5-keto-D-gluconic acid + ATP <=> 2-Deoxy-5-keto-D-gluconic acid 6-phosphate + ADP (R05661, EC 2.7.1.92). Catalysed by 5-dehydro-2-deoxygluconokinase: iolC (LRHK_266).
2-Deoxy-5-keto-D-gluconic acid 6-phosphate => Glycerone phosphate + 3-Oxopropanoate. 2-Deoxy-5-keto-D-gluconic acid 6-phosphate <=> 3-Oxopropanoate + Glycerone phosphate (R05378, EC 4.1.2.29). Catalysed by 6-phospho-5-dehydro-2-deoxy-D-gluconate aldolase: iolJ (LRHK_271).
3-Oxopropanoate => Acetyl-CoA. 3-Oxopropanoate + CoA + NAD+ <=> Acetyl-CoA + CO2 + NADH + H+ (R00705, EC 1.2.1.18, 1.2.1.27). Catalysed by malonate-semialdehyde dehydrogenase (acetylating) / methylmalonate-semialdehyde dehydrogenase: mmsA (LRHK_264).
3-Oxopropanoate => Acetyl-CoA. 3-Oxopropanoate + CoA + NADP+ <=> Acetyl-CoA + CO2 + NADPH + H+ (R00706, EC 1.2.1.18). Catalysed by malonate-semialdehyde dehydrogenase (acetylating) / methylmalonate-semialdehyde dehydrogenase: mmsA.
Glycerone phosphate => D-Glyceraldehyde 3-phosphate. D-Glyceraldehyde 3-phosphate <=> Glycerone phosphate (R01015, EC 5.3.1.1). Catalysed by triosephosphate isomerase (TIM): tpiA (LRHK_973).
myo-Inositol 4-phosphate => myo-Inositol. myo-Inositol 4-phosphate + H2O <=> myo-Inositol + Orthophosphate (R01186, EC 3.1.3.25). Catalysed by myo-inositol-1(or 4)-monophosphatase: LRHK_1316.
1D-chiro-Inositol <=> 1-Keto-D-chiro-inositol. 1D-chiro-Inositol + NAD+ <=> 1-Keto-D-chiro-inositol + NADH + H+ (R09951, EC 1.1.1.369). Catalysed by myo-inositol 2-dehydrogenase / D-chiro-inositol 1-dehydrogenase: iolG, iolG1.
1-Keto-D-chiro-inositol <=> 2,4,6/3,5-Pentahydroxycyclohexanone (R09952, EC 5.3.99.11). Catalysed by 2-keto-myo-inositol isomerase: LRHK_273.
